Sphingolipid metabolism in Salmonella enterica subsp. arizonae serovar 62:z4,z23:- str. RSK2980
Subsystem of Path2Models BMID000000141069, a genome-scale metabolic model of Salmonella enterica subsp. arizonae serovar 62:z4,z23:- str. RSK2980. It holds 4 reactions and 4 genes.
The model assigns no subsystems; reactions are grouped by the KEGG pathway of their KEGG reaction, so a group may be only a fragment of its pathway. Arrows are two-way because the pipeline did not curate directions.

1. Digalactosylceramide galactohydrolase (MNXR54757_i), EC 3.2.1.22
   H2O + lactosyl-N-acylsphingosine <=> D-galactosyl-N-acylsphingosine + D-galactopyranose  (intracellular)
   Genes: SARI_03359

2. Sulfatide sulfohydrolase (MNXR6417_i), EC 3.1.6.1, 3.1.6.8
   2 H(+) + D-galactosyl-N-acylsphingosine + sulfate <=> galactosylceramide sulfate + H2O  (intracellular)
   Genes: SARI_00412 or SARI_04509

3. R06099 (MNXR59478_i), EC 3.2.1.23
   H2O + lactosyl-N-acylsphingosine <=> beta-D-glucosyl-(1<->1)-ceramide + D-galactopyranose  (intracellular)
   Genes: SARI_02832

4. UDP-galactose:beta-D-glucosyl-(1<->1)-ceramide beta-1,4-galactosyltransferase (MNXR57570_i), EC 2.4.1.274, 2.4.1.275
   H(+) + UDP + lactosyl-N-acylsphingosine <=> beta-D-glucosyl-(1<->1)-ceramide + UDP-alpha-D-galactose  (intracellular)
   Genes: SARI_02832

Genes: SARI_03359, SARI_02832, SARI_00412, SARI_04509